230_or_mb1_mdr_rdr_dp_mb2_lib_bz_fix (JorgeAEP/JorgeEspejel_MasterThesis): Exchange and demand reactions
Organism: an organism or community that the file does not name
259 reactions.

Boundary reactions, extracellular space, both ways: (S)-Propane-1,2-diol; 1,4-alpha-D-glucan; 1,5-Diaminopentane; N 2 methyl 3 5 dinitrophenyl 4 methyl 3 5 dinitroaniline; 2-Phosphoglycolate; N N bis 3 5 dinitrotolyl amine; 3-Methylbutanoic acid; 3-Oxoadipate; 4-Aminobutanoate; 4-Aminobutanal; 4-Hydroxybenzaldehyde; 4-Hydroxybenzoate; Trans 4 Hydroxy L proline; 5-Dehydro-D-gluconate; 5'-deoxyribose; 6 Aminopenicillanic acid; L-alanine-D-glutamate; L-alanine-L-glutamate; Alpha L Arabinan; L-Cysteate; 3 Hydroxytetradecanoic acid; Acetate; Acetaldehyde; N-Acetyl-D-glucosamine 1-phosphate; N-Acetyl-D-mannosamine; R Acetoin; Acetamide; Adenosine; 2-Oxoglutarate; Ala L asp L; Ala L glu L; Ala-L-Thr-L; L-Alanine; Ala-Gln; Ala-His; Ala-Leu; D-Alanyl-D-alanine; L-alanylglycine; N-Acetyl-D-glucosamine(anhydrous)N-Acetylmuramic acid; Ampicillin; L-Arabinose; Alpha-L-Arabinan (3 subunits); L-Arginine; L-Asparagine; Arsenite; Arsenate; L-Aspartate; Biotin; Butyrate (n-C4:0); Butanesulfonate; Benzoate; Calcium; Catechol; Cadmium; Cellobiose; Cys Gly; Methanethiol; Choline; Choline sulfate; Chsterol c; Citrate; Chloride; Chloramphenicol; Carboxymycobactin T (R=8 carbon, final carbon is carboxyl group); CO2; Carbon monoxide; Co2+; Creatine cytosol; L-Carnitine; Copper; Hydrogen cyanide; L-Cysteine; Cytidine; 2,3-dihydroxybenzoate; Deoxyadenosine; Deoxycytidine; Deoxyguanosine; Dihydroxyacetone; Deoxyinosine; Doxorubicin; Deoxyribose; Deoxyuridine; 1-deoxy-D-xylulose; Enterochelin; Ethanesulfonate; Ethanol; Formaldehyde; Iron(III) chelated carboxymycobactin T (R=8 carbon, final carbon is carboxyl group); Fe2+; Iron (Fe3+); Fe(III)dicitrate; Ferrypyoverdine P putida KT2440 specific; Fe-enterobactin; Folate; Formate; N-Formimidoyl-L-glutamate; Formamide; L-Fucose; Fumarate; Fusidic acid; Sn-Glycero-3-phosphoethanolamine; Glycerophosphoglycerol; Beta D-Galactose; D-Galactose; D-Galactarate; D-Galacturonate; D-Glucose; D Gluconate; D-Gluconate; D-Glucarate; D-Glucuronate; L-Glutamine; L-Glutamate; Beta-1,3/1,4-glucan (Barley, n=4, Glc beta1->3,4 Glc); Beta-1,3/1,4-glucan (Barley, n=6, Glc beta1->3,4 Glc); Gly asn L; Gly asp L; Gly-Cys; Glycine; Gly-Gln; Gly glu L; Gly-Leu; Gly-Met; Gly-Phe; Gly pro L C7H12N2O3; Gly-Tyr; Glycine betaine; Glycerol; Glycolate; Glycine-glycine-glutamine tripeptide; Reduced glutathione; Guanine; Hydrogen; Hydrogen peroxide; H2O; Hydrogen sulfide; H+; Bicarbonate; 3-[(3aS,4S,5R,7aS)-5-hydroxy-7a-methyl-1-oxo-octahydro-1H-indene-4-carboxylate; L-Histidine; L-Homoserine; Hypoxanthine; L-Idonate; L-Isoleucine; Indole 3 acetate; Indole; Myo-Inositol; Isethionic acid; Iron bound extracellular staphyloferrin A; Iron bound extracellular staphyloferrin B.

Boundary reactions, extracellular space, both ways: Isovalerate; Potassium; Lactose; L-Leucine; Laminaribiose; L-Lysine; Lysine-glutamine-glycine tripeptide; L-Lyxose; M-Xylene; D-Malate; L-Malate; Maltose; Maltoheptaose; D-Mannose; Melibiose; Methanol; Met L ala L C8H16N2O3S; D-Methionine; L-Methionine; L methionine R oxide; L Methionine S oxide; Magnesium; Manganese; Molybdate; Methanesulfonate; Sodium; Ammonium; Nickel; NMN; Nitrite; Nitrate; Nitric oxide; Novobiocin; O2; Oxaloacetate; Octadecenoate (n-C18:1); Ornithine; Orotate; Oxalate; P-methyltoluene; Penicillin G; L-Phenylalanine; Protoheme; Phosphate; Pimelate; Propionate (n-C3:0); L-Proline; L-Prolinylglycine; Pentanoate; Putrescine; Pyridoxine; Pyoverdine P putida specific; Pyruvate; Quinate; Raffinose; D-Ribose; Riboflavin; L-Rhamnose; Sulfur; Salicylate; Salmochelin-S2-Fe-III; Salmochelin-S4; Salmochelin-S4-Fe-III; Salmochelin-SX; D-Sorbitol; Selenate; L-Serine; Serine-glutamine-glycine tripeptide; Siroheme; Shikimate; Selenite; Sulfite; Sulfate; Spermidine; L Sorbose; Staphyloferrin A; Staphyloferrin B; Succinate; Sucrose; Sulfoacetate; D-tartrate; Taurine; Thiocyanate; L-Threonine; Thymine; Thymidine; 2 4 6 Trinitrotoluene; Toluene; L-Tryptophan; Thiosulfate; Tetracycline; L-Tyrosine; Uracil; Urea; Uridine; L-Valine; Xanthosine; Xylotriose; D-Xylose; Xylan (4 backbone units, 1 glcur side chain); Xylan (8 backbone units, 2 glcur side chain); Xylobiose; Zinc.

Boundary reactions, cytosol, leaves the system: P-Cresol; 4-Hydroxy-benzyl alcohol; Aminoacetaldehyde; S-Adenosyl-4-methylthio-2-oxobutanoate; Heme O C49H56FeN4O5; Molybdate.